glycerol-3-phosphate to fumarate electron transfer in an organism or community that the file does not name
Subsystem of GCA_000024265.1 (dienerlab/2026_strain_course), a genome-scale metabolic model of an organism or community that the file does not name. It holds 7 reactions.

1. fumarate reductase, EC 1.3.5.1
   Fumarate + Menaquinol 8 => Succinate + Menaquinone 8  (cytosol)

2. fumarate reductase complex (i.e. FRD, involved in anaerobic respiration, repressed in aerobic respiration), EC 1.3.5.1
   Succinate + Ubiquinone-8 => Fumarate + Ubiquinol-8  (cytosol)

3. fumarate reductase, EC 1.3.5.1
   Fumarate + 2-Demethylmenaquinol 8 => Succinate + 2-Demethylmenaquinone 8  (cytosol)

4. Succinic dehydrogenase, EC 1.3.5.1
   Succinate + Ubiquinone-6 => Fumarate + Ubiquinol-6  (cytosol)

5. fumarate reductase, EC 1.3.5.1
   Fumarate + Menaquinol6 => Succinate + Menaquinone6  (cytosol)

6. succinate dehydrogenase (menaquinol 7:0 proton), EC 1.3.5.1
   Fumarate [cytosol] + mql7 [extracellular space] <=> Succinate [cytosol] + Menaquinone 7 [extracellular space]

7. succinate dehydrogenase (methylmenaquinol 7: 0proton), EC 1.3.5.1
   Fumarate [cytosol] + methymenaquinol 7 [extracellular space] => Succinate [cytosol] + methylmenaquinone 7 [extracellular space]